One subsystem of GCF_916862475 (apachecolab/GEM-Generation-Pipeline), a genome-scale metabolic model of an organism or community that the file does not name: 3 reactions and 2 genes.
The model file names no subsystems; reactions are grouped by the subsystem or pathway that their identifiers have in BiGG, VMH, KEGG or MetaCyc, so a group may be only a fragment of its pathway.

- ATP + CoA + Hexadecanoate (n-C16:0) → AMP + Palmitoyl-CoA (n-C16:0CoA) + Diphosphate in the cytosol. Fatty acid  CoA ligase  hexadecanoate (EC 6.2.1.3), encoded by WP_056903332.1 or WP_228941293.1.
- ATP + CoA + Hexadecenoate (n-C16:1) → AMP + Hexadecenoyl-CoA (n-C16:1CoA) + Diphosphate in the cytosol. Fatty acid  CoA ligase  hexadecenoate, encoded by WP_056903332.1 or WP_228941293.1.
- ATP + CoA + Octadecenoate (n-C18:1) → AMP + Octadecenoyl-CoA (n-C18:1CoA) + Diphosphate in the cytosol. Fatty acid  CoA ligase  octadecenoate, encoded by WP_056903332.1 or WP_228941293.1.

Subsystem: Fatty acid activation